iCTH775 (maranasgroup/iCTH669): tRNA charging
Organism: an organism or community that the file does not name
20 reactions and 21 genes.
The model file names no subsystems; reactions are grouped by the subsystem or pathway that their identifiers have in BiGG, VMH, KEGG or MetaCyc, so a group may be only a fragment of its pathway.

reaction | equation | compartment | EC | gene rule | PMID
Tyrosyl-tRNA synthetase | ATP_c + tRNATyr_c + L Tyrosine c => AMP_c + H plus c + PPi_c + L Tyrosyl tRNATyr c | cytosol | 6.1.1.1 | CLO1313_RS07580_CDS_1 [CLO1313_RS07580] | -
Alanyl-tRNA synthetase | L Alanine c + ATP_c + tRNAAla_c => L Alanyl tRNA c + AMP_c + H plus c + PPi_c | cytosol | 6.1.1.7 | CLO1313_RS03875_CDS_1 [CLO1313_RS03875] | -
Arginyl-tRNA synthetase | L Arginine c + ATP_c + tRNAArg_c => AMP_c + L Arginyl tRNA c + H plus c + PPi_c | cytosol | 6.1.1.19 | CLO1313_RS13235_CDS_1 [CLO1313_RS13235] | -
Asparaginyl-tRNA synthetase | L Asparagine c + ATP_c + tRNAAsn_c => AMP_c + Asn tRNAAsn c + H plus c + PPi_c | cytosol | 6.1.1.22 | CLO1313_RS10955_CDS_1 [CLO1313_RS10955] | -
Cysteinyl-tRNA synthetase | ATP_c + L Cysteine c + tRNACys_c => AMP_c + L Cysteinyl tRNACys c + H plus c + PPi_c | cytosol | 6.1.1.16 | CLO1313_RS13835_CDS_1 [CLO1313_RS13835] | -
Glutaminyl-tRNA synthetase | ATP_c + L Glutamine c + tRNAGln_c => AMP_c + Gln tRNAGln c + H plus c + PPi_c | cytosol | 6.1.1.18 | CLO1313_RS06610_CDS_1 [CLO1313_RS06610] | -
Glycyl-tRNA synthetase | ATP_c + Glycine_c + tRNAGly_c => AMP_c + Glycyl tRNAGly c + H plus c + PPi_c | cytosol | 6.1.1.14 | CLO1313_RS04830_CDS_1 [CLO1313_RS04830] | -
Histidyl-tRNA synthetase | ATP_c + L Histidine c + tRNAHis_c => AMP_c + H plus c + L Histidyl tRNAHis c + PPi_c | cytosol | 6.1.1.21 | CLO1313_RS04720_CDS_1 [CLO1313_RS04720] | -
Isoleucyl-tRNA synthetase | ATP_c + L Isoleucine c + tRNAIle_c => AMP_c + H plus c + L Isoleucyl tRNAIle c + PPi_c | cytosol | 6.1.1.5 | CLO1313_RS07255_CDS_1 [CLO1313_RS07255] | -
Leucyl-tRNA synthetase | ATP_c + L Leucine c + tRNALeu_c => AMP_c + H plus c + L Leucyl tRNA c + PPi_c | cytosol | 6.1.1.4 | CLO1313_RS05200_CDS_1 [CLO1313_RS05200] | -
Lysyl-tRNA synthetase | ATP_c + L Lysine c + tRNALys_c => AMP_c + H plus c + L Lysine tRNA Lys c + PPi_c | cytosol | 6.1.1.6 | CLO1313_RS02040_CDS_1 [CLO1313_RS02040] | -
Methionyl-tRNA synthetase | ATP_c + L Methionine c + tRNAMet_c => AMP_c + H plus c + L Methionyl tRNA c + PPi_c | cytosol | 6.1.1.10 | CLO1313_RS13995_CDS_1 [CLO1313_RS13995] | -
Phenylalanyl-tRNA synthetase | ATP_c + L Phenylalanine c + tRNAPhe_c => AMP_c + H plus c + L Phenylalanyl tRNAPhe c + PPi_c | cytosol | 6.1.1.20 | CLO1313_RS10215_CDS_1 [CLO1313_RS10215] or CLO1313_RS10210_CDS_1 [CLO1313_RS10210] | -
Prolyl-tRNA synthetase | ATP_c + L Proline c + tRNAPro_c => AMP_c + 2 H plus c + PPi_c + L Prolyl tRNAPro c | cytosol | 6.1.1.15 | CLO1313_RS02525_CDS_1 [CLO1313_RS02525] | -
Seryl-tRNA synthetase | ATP_c + L Serine c + tRNASer_c => AMP_c + 2 H plus c + PPi_c + L Seryl tRNASer c | cytosol | 6.1.1.11 | CLO1313_RS00060_CDS_1 [CLO1313_RS00060] | -
Threonyl-tRNA synthetase | ATP_c + L Threonine c + tRNAThr_c => AMP_c + 2 H plus c + PPi_c + L Threonyl tRNAThr c | cytosol | 6.1.1.3 | CLO1313_RS05240_CDS_1 [CLO1313_RS05240] | -
Tryptophanyl-tRNA synthetase | ATP_c + tRNATrp_c + L Tryptophan c => AMP_c + H plus c + PPi_c + L Tryptophanyl tRNATrp c | cytosol | 6.1.1.2 | CLO1313_RS07755_CDS_1 [CLO1313_RS07755] | -
Valyl-tRNA synthetase | ATP_c + tRNAVal_c + L Valine c => AMP_c + H plus c + PPi_c + L Valyl tRNAVal c | cytosol | 6.1.1.9 | CLO1313_RS09625_CDS_1 [CLO1313_RS09625] | -
Aspartyl-tRNA synthetase | L Aspartate c + ATP_c + tRNAAsp_c => AMP_c + L Aspartyl tRNAAsp c + H plus c + PPi_c | cytosol | 6.1.1.12, 6.1.1.23 | CLO1313_RS04725_CDS_1 [CLO1313_RS04725] or CLO1313_RS11720_CDS_1 [CLO1313_RS11720] | -
Seryl-tRNA synthetase | ATP_c + L Serine c + cpd15573_c => AMP_c + PPi_c + L Seryl tRNASec c | cytosol | 6.1.1.11 | CLO1313_RS00060_CDS_1 [CLO1313_RS00060] | -

Genes: CLO1313_RS07580_CDS_1, CLO1313_RS03875_CDS_1, CLO1313_RS13235_CDS_1, CLO1313_RS10955_CDS_1, CLO1313_RS13835_CDS_1, CLO1313_RS06610_CDS_1, CLO1313_RS04830_CDS_1, CLO1313_RS04720_CDS_1, CLO1313_RS07255_CDS_1, CLO1313_RS05200_CDS_1, CLO1313_RS02040_CDS_1, CLO1313_RS13995_CDS_1, CLO1313_RS10215_CDS_1, CLO1313_RS10210_CDS_1, CLO1313_RS02525_CDS_1, CLO1313_RS00060_CDS_1, CLO1313_RS05240_CDS_1, CLO1313_RS07755_CDS_1, CLO1313_RS09625_CDS_1, CLO1313_RS04725_CDS_1, CLO1313_RS11720_CDS_1